# Ascorbate and aldarate metabolism - Halorubrum sp. CBA1229
KEGG pathway halq00053
Organism: Halorubrum sp. CBA1229 (Prokaryotes > Archaea > Methanobacteriota > Halorubrum)
Genes are placed on KEGG's reference pathway by orthology. The organism may not use every step.
Class: Metabolism > Carbohydrate metabolism

Reactions
- UDP-glucose => UDP-glucuronate. UDP-glucose + H2O + 2 NAD+ <=> UDP-glucuronate + 2 NADH + 2 H+ (R00286, EC 1.1.1.22). Catalysed by UDPglucose 6-dehydrogenase: Hrr1229_001700.
- D-Glucuronolactone <=> D-Glucarate. D-Glucuronolactone + NAD+ + 2 H2O <=> D-Glucarate + NADH + H+ (R02957, EC 1.2.1.3). Catalysed by aldehyde dehydrogenase (NAD+): Hrr1229_000380.
- D-Glucarate <=> 5-Dehydro-4-deoxy-D-glucarate. D-Glucarate <=> 5-Dehydro-4-deoxy-D-glucarate + H2O (R02752, EC 4.2.1.40). Catalysed by glucarate dehydratase: Hrr1229_017400.
- 2,5-Dioxopentanoate <=> 2-Oxoglutarate. 2,5-Dioxopentanoate + NADP+ + H2O <=> 2-Oxoglutarate + NADPH + H+ (R00264, EC 1.2.1.26, 1.2.1.3). Catalysed by aldehyde dehydrogenase (NAD+): Hrr1229_000380; 2,5-dioxopentanoate dehydrogenase: Hrr1229_017480, Hrr1229_017670.
- D-Glucarate <=> 2-Dehydro-3-deoxy-D-glucarate. D-Glucarate <=> 2-Dehydro-3-deoxy-D-glucarate + H2O (R08056, EC 4.2.1.40). Catalysed by glucarate dehydratase: Hrr1229_017400.
- D-Galactaro-1,4-lactone <=> 5-Dehydro-4-deoxy-D-glucarate (R10847, EC 5.5.1.27). Catalysed by D-galactarolactone cycloisomerase: Hrr1229_004955.
